One subsystem of KBase model GCF_000317105.1, a genome-scale metabolic model of Oxynema acuminatum PCC 6304: 6 reactions and 5 genes.
The model file names no subsystems; reactions are grouped by the subsystem or pathway that their identifiers have in BiGG, VMH, KEGG or MetaCyc, so a group may be only a fragment of its pathway.

1. propanoyl-CoA:formate C-propanoyltransferase, EC 2.3.1.-, 2.3.1.54
   CoA + 2-Oxobutyrate <=> Formate + Propionyl-CoA  (cytosol)
   Genes: OSCIL6304_RS26375

2. Propanoate:CoA ligase (ADP-forming), EC 6.2.1.13
   ATP + CoA + Propionate <=> ADP + Phosphate + Propionyl-CoA  (cytosol)
   Genes: OSCIL6304_RS12420

3. glycerone-phosphate phosphate-lyase (methylglyoxal-forming), EC 4.2.3.3
   Glycerone-phosphate => Phosphate + 2-Oxopropanal  (cytosol)
   Genes: OSCIL6304_RS21935 and OSCIL6304_RS23685

4. ATP:propanoate adenylyltransferase, EC 6.2.1.1, 6.2.1.17
   PPi + Propionyladenylate => ATP + Propionate  (cytosol)
   Genes: OSCIL6304_RS12420

5. ATP:propanoate phosphotransferase, EC 2.7.2.1, 2.7.2.15
   ATP + Propionate <=> ADP + Propionyl phosphate  (cytosol)
   Genes: OSCIL6304_RS27985

6. Propionyladenylate:CoA propionyltransferase, EC 6.2.1.1, 6.2.1.17
   CoA + Propionyladenylate => AMP + H+ + Propionyl-CoA  (cytosol)
   Genes: OSCIL6304_RS12420

Genes: OSCIL6304_RS26375, OSCIL6304_RS21935, OSCIL6304_RS23685, OSCIL6304_RS12420, OSCIL6304_RS27985

Subsystem: Propanoate metabolism